Pathway: Microbial metabolism in diverse environments - Clostridium sp. OS1-26
KEGG pathway cloo01120
Organism: Clostridium sp. OS1-26 (Prokaryotes > Bacteria > Clostridia > Clostridium)
Projected from a reference pathway through KEGG orthologs, so not all of it need apply to this organism.
Only part of this genome's gene assignments is listed here.
Class: Pathway map

Pentose phosphate pathway, non-oxidative phase, fructose-6P => ribose-5P (module M00007, complete in this genome):
1) D-Fructose 6-phosphate + D-Glyceraldehyde 3-phosphate <=> D-Erythrose 4-phosphate + D-Xylulose 5-phosphate. Reaction R01067.
2) D-Erythrose 4-phosphate + D-Fructose 6-phosphate <=> Sedoheptulose 7-phosphate + D-Glyceraldehyde 3-phosphate. Sedoheptulose 7-phosphate + D-Glyceraldehyde 3-phosphate <=> D-Erythrose 4-phosphate + D-Fructose 6-phosphate (R08575, EC 2.2.1.2). Catalysed by transaldolase: fsa (RCG18_07630).
3) Sedoheptulose 7-phosphate + D-Glyceraldehyde 3-phosphate <=> D-Ribose 5-phosphate + D-Xylulose 5-phosphate. Reaction R01641.
4) D-Xylulose 5-phosphate <=> D-Ribulose 5-phosphate. D-Ribulose 5-phosphate <=> D-Xylulose 5-phosphate (R01529, EC 5.1.3.1). Catalysed by ribulose-phosphate 3-epimerase: rpe (RCG18_28545).
5) D-Ribulose 5-phosphate <=> D-Ribose 5-phosphate. D-Ribose 5-phosphate <=> D-Ribulose 5-phosphate (R01056, EC 5.3.1.6). Catalysed by ribose 5-phosphate isomerase B: rpiB (RCG18_08165).

Reductive pentose phosphate cycle (Calvin cycle) (module M00165, partly present):
1) CO2 + D-Ribulose 1,5-bisphosphate <=> 3-Phospho-D-glycerate. Reaction R00024.
2) 3-Phospho-D-glycerate <=> 3-Phospho-D-glyceroyl phosphate. Reaction R01512.
3) 3-Phospho-D-glyceroyl phosphate <=> D-Glyceraldehyde 3-phosphate. D-Glyceraldehyde 3-phosphate + Orthophosphate + NAD+ <=> 3-Phospho-D-glyceroyl phosphate + NADH + H+ (R01061, EC 1.2.1.12, 1.2.1.59). Catalysed by glyceraldehyde 3-phosphate dehydrogenase (phosphorylating): gap (RCG18_08660); glyceraldehyde-3-phosphate dehydrogenase (NAD(P)+) (phosphorylating): gap (RCG18_25295). Alternatively: D-Glyceraldehyde 3-phosphate + Orthophosphate + NADP+ <=> 3-Phospho-D-glyceroyl phosphate + NADPH + H+ (R01063, EC 1.2.1.59). Catalysed by glyceraldehyde-3-phosphate dehydrogenase (NAD(P)+) (phosphorylating): gap.
4) D-Glyceraldehyde 3-phosphate <=> Glycerone phosphate (R01015, EC 5.3.1.1). Catalysed by triosephosphate isomerase (TIM): tpiA (RCG18_08670).
5) D-Glyceraldehyde 3-phosphate + Glycerone phosphate <=> D-Fructose 1,6-bisphosphate. D-Fructose 1,6-bisphosphate <=> Glycerone phosphate + D-Glyceraldehyde 3-phosphate (R01068, EC 4.1.2.13). Catalysed by fructose-bisphosphate aldolase, class II: fba (RCG18_08450).
6) D-Fructose 1,6-bisphosphate <=> D-Fructose 6-phosphate. D-Fructose 1,6-bisphosphate + H2O <=> D-Fructose 6-phosphate + Orthophosphate (R00762, EC 3.1.3.11). Catalysed by fructose-1,6-bisphosphatase II: glpX (RCG18_22020).
7) D-Fructose 6-phosphate + D-Glyceraldehyde 3-phosphate <=> D-Erythrose 4-phosphate + D-Xylulose 5-phosphate. Reaction R01067.
8) D-Erythrose 4-phosphate + Glycerone phosphate <=> Sedoheptulose 1,7-bisphosphate. Sedoheptulose 1,7-bisphosphate <=> Glycerone phosphate + D-Erythrose 4-phosphate (R01829, EC 4.1.2.13). Catalysed by fructose-bisphosphate aldolase, class II: fba.
9) From the product of step 7: D-Erythrose 4-phosphate + D-Fructose 6-phosphate <=> Sedoheptulose 7-phosphate + D-Glyceraldehyde 3-phosphate. Reaction R08575 (fsa), as in step 2 of module M00007.
10) From the product of step 8: Sedoheptulose 1,7-bisphosphate <=> Sedoheptulose 7-phosphate. Reaction R01845.
11) Sedoheptulose 7-phosphate + D-Glyceraldehyde 3-phosphate <=> D-Ribose 5-phosphate + D-Xylulose 5-phosphate. Reaction R01641.
12) D-Ribose 5-phosphate <=> D-Ribulose 5-phosphate. Reaction R01056 (rpiB), as in step 5 of module M00007.
13) From the product of step 11: D-Xylulose 5-phosphate <=> D-Ribulose 5-phosphate. Reaction R01529 (rpe), as in step 4 of module M00007.
14) D-Ribulose 5-phosphate <=> D-Ribulose 1,5-bisphosphate. Reaction R01523.

Pentose phosphate pathway (Pentose phosphate cycle) (module M00004, partly present):
1) beta-D-Glucose 6-phosphate <=> D-Glucono-1,5-lactone 6-phosphate. Reaction R02736 or R10907.
2) D-Glucono-1,5-lactone 6-phosphate <=> 6-Phospho-D-gluconate. Reaction R02035.
3) 6-Phospho-D-gluconate <=> D-Ribulose 5-phosphate. Reaction R01528 or R10221.
4) D-Ribulose 5-phosphate <=> D-Xylulose 5-phosphate. Reaction R01529 (rpe), as in step 4 of module M00007.
5) From the product of step 3: D-Ribulose 5-phosphate <=> D-Ribose 5-phosphate. Reaction R01056 (rpiB), as in step 5 of module M00007.
6) D-Ribose 5-phosphate + D-Xylulose 5-phosphate <=> Sedoheptulose 7-phosphate + D-Glyceraldehyde 3-phosphate. Reaction R01641.
7) Sedoheptulose 7-phosphate + D-Glyceraldehyde 3-phosphate <=> D-Erythrose 4-phosphate + D-Fructose 6-phosphate. Reaction R08575 (fsa), as in step 2 of module M00007.
8) D-Erythrose 4-phosphate + D-Xylulose 5-phosphate <=> D-Fructose 6-phosphate + D-Glyceraldehyde 3-phosphate. Reaction R01067.
9) D-Fructose 6-phosphate <=> alpha-D-Glucose 6-phosphate. alpha-D-Glucose 6-phosphate <=> D-Fructose 6-phosphate (R13199, EC 5.3.1.9). Catalysed by glucose-6-phosphate isomerase: RCG18_04745.
10) alpha-D-Glucose 6-phosphate <=> beta-D-Glucose 6-phosphate (R02739, EC 5.3.1.9). Catalysed by glucose-6-phosphate isomerase: RCG18_04745.

Further reactions:
Acetyl-CoA <=> Malonyl-CoA. ATP + Acetyl-CoA + HCO3- <=> ADP + Orthophosphate + Malonyl-CoA (R00742, EC 6.4.1.2). Catalysed by acetyl-CoA carboxylase, biotin carboxylase subunit: RCG18_06845; acetyl-CoA carboxylase carboxyl transferase subunit beta: accD (RCG18_06840); acetyl-CoA carboxylase biotin carboxyl carrier protein: accB (RCG18_06855).
Acetoacetyl-CoA <=> Acetyl-CoA. 2 Acetyl-CoA <=> CoA + Acetoacetyl-CoA (R00238, EC 2.3.1.9). Catalysed by acetyl-CoA C-acetyltransferase: RCG18_11265, RCG18_12615.
Acetaldehyde <=> Acetyl-CoA. Acetaldehyde + CoA + NAD+ <=> Acetyl-CoA + NADH + H+ (R00228, EC 1.2.1.10). Catalysed by acetaldehyde dehydrogenase / alcohol dehydrogenase: adhE (RCG18_09650), adhE (RCG18_12160).
Acetyl-CoA <=> Pyruvate. 2 Reduced ferredoxin + Acetyl-CoA + CO2 + 2 H+ <=> 2 Oxidized ferredoxin + Pyruvate + CoA (R01196, EC 1.2.7.1, 1.2.7.11). Catalysed by 2-oxoglutarate/2-oxoacid ferredoxin oxidoreductase subunit beta: RCG18_05715; pyruvate-ferredoxin/flavodoxin oxidoreductase: nifJ (RCG18_01850).
Acetyl-CoA <=> Pyruvate. Pyruvate + CoA + Oxidized flavodoxin <=> Acetyl-CoA + CO2 + Reduced flavodoxin (R10866, EC 1.2.8.1). Catalysed by pyruvate-ferredoxin/flavodoxin oxidoreductase: nifJ.
Pyruvate <=> Phosphoenolpyruvate. ATP + Pyruvate + Orthophosphate <=> AMP + Phosphoenolpyruvate + Diphosphate (R00206, EC 2.7.9.1). Catalysed by pyruvate, orthophosphate dikinase: ppdK (RCG18_02295).
Pyruvate <=> Oxaloacetate. ATP + Pyruvate + HCO3- <=> ADP + Orthophosphate + Oxaloacetate (R00344, EC 6.4.1.1). Catalysed by pyruvate carboxylase: RCG18_04945.
Succinyl-CoA <=> 2-Oxoglutarate. 2 Reduced ferredoxin + Succinyl-CoA + CO2 + 2 H+ <=> 2 Oxidized ferredoxin + 2-Oxoglutarate + CoA (R01197, EC 1.2.7.11, 1.2.7.3). Catalysed by 2-oxoglutarate/2-oxoacid ferredoxin oxidoreductase subunit beta: RCG18_05715.
Oxaloacetate + Acetyl-CoA <=> Citrate. Citrate + CoA <=> Acetyl-CoA + H2O + Oxaloacetate (R00351, EC 2.3.3.3). Catalysed by citrate (Re)-synthase: RCG18_09735.
2-Oxoglutarate <=> L-Glutamate. L-Glutamate + NADP+ + H2O <=> 2-Oxoglutarate + Ammonia + NADPH + H+ (R00248, EC 1.4.1.4). Catalysed by glutamate dehydrogenase (NADP+): gdhA (RCG18_25435), gdhA (RCG18_27920).
L-Glutamate <=> L-threo-3-Methylaspartate. L-threo-3-Methylaspartate <=> L-Glutamate (R00262, EC 5.4.99.1). Catalysed by methylaspartate mutase sigma subunit: glmS (RCG18_03810), glmS (RCG18_05870); methylaspartate mutase epsilon subunit: RCG18_03805, RCG18_05860.
Glycine <=> L-Serine. 5,10-Methylenetetrahydrofolate + Glycine + H2O <=> Tetrahydrofolate + L-Serine (R00945, EC 2.1.2.1). Catalysed by glycine hydroxymethyltransferase: glyA (RCG18_00410), glyA (RCG18_11485).
(3S)-3-Hydroxyadipyl-CoA <=> 3-Oxoadipyl-CoA. (3S)-3-Hydroxyadipyl-CoA + NAD+ <=> 3-Oxoadipyl-CoA + NADH + H+ (R06941, EC 1.1.1.157). Catalysed by 3-hydroxybutyryl-CoA dehydrogenase: RCG18_11260.
Acetyl-CoA <=> 5-Methyl-5,6,7,8-tetrahydromethanopterin. Acetyl-CoA + 5,6,7,8-Tetrahydromethanopterin <=> CoA + 5-Methyl-5,6,7,8-tetrahydromethanopterin + CO (R09096). Catalysed by acetyl-CoA decarbonylase/synthase, CODH/ACS complex subunit delta: acsD (RCG18_05045); acetyl-CoA decarbonylase/synthase, CODH/ACS complex subunit gamma: acsC (RCG18_05040).
CO2 <=> CO. CO + H2O + 2 Oxidized ferredoxin <=> CO2 + 2 Reduced ferredoxin + 2 H+ (R07157, EC 1.2.7.4). Catalysed by anaerobic carbon-monoxide dehydrogenase catalytic subunit: cooS (RCG18_05090), cooS (RCG18_17230).
CO2 <=> Formate. CO2 + Hydrogen <=> Formate (R12754, EC 1.17.98.5). Catalysed by formate dehydrogenase (hydrogenase) / hydrogen-dependent carbon dioxide reductase: fdhF (RCG18_02890), fdhF (RCG18_10380).
Acetyl-CoA + Tetrahydrofolate <=> CO + 5-Methyltetrahydrofolate. Tetrahydrofolate + Acetyl-CoA <=> 5-Methyltetrahydrofolate + CoA + CO (R10243, EC 2.1.1.258, 2.3.1.169). Catalysed by acetyl-CoA decarbonylase/synthase, CODH/ACS complex subunit delta: acsD; acetyl-CoA decarbonylase/synthase, CODH/ACS complex subunit gamma: acsC; acetyl-CoA synthase: acsB (RCG18_05030); 5-methyltetrahydrofolate corrinoid/iron sulfur protein methyltransferase: acsE (RCG18_05035).
D-Fructose 6-phosphate <=> D-Fructose 1,6-bisphosphate. ATP + D-Fructose 6-phosphate <=> ADP + D-Fructose 1,6-bisphosphate (R00756, EC 2.7.1.11). Catalysed by 6-phosphofructokinase 1: pfkA (RCG18_05390).
Oxaloacetate <=> Phosphoenolpyruvate. ATP + Oxaloacetate <=> ADP + Phosphoenolpyruvate + CO2 (R00341, EC 4.1.1.49). Catalysed by phosphoenolpyruvate carboxykinase (ATP): pckA (RCG18_09625).
Sulfate <=> Adenylyl sulfate. ATP + Sulfate <=> Diphosphate + Adenylyl sulfate (R00529, EC 2.7.7.4). Catalysed by sulfate adenylyltransferase subunit 1: RCG18_09135; sulfate adenylyltransferase subunit 2: cysD (RCG18_20890).
Adenylyl sulfate <=> 3'-Phosphoadenylyl sulfate. ATP + Adenylyl sulfate <=> ADP + 3'-Phosphoadenylyl sulfate (R00509, EC 2.7.1.25). Catalysed by adenylylsulfate kinase: cysC (RCG18_09125), cysC (RCG18_20855).
Sulfite <=> Hydrogen sulfide. Hydrogen sulfide + 3 NADP+ + 3 H2O <=> Sulfite + 3 NADPH + 3 H+ (R00858, EC 1.8.1.2). Catalysed by anaerobic sulfite reductase subunit C: asrC (RCG18_22170); anaerobic sulfite reductase subunit A: asrA (RCG18_22160); anaerobic sulfite reductase subunit B: asrB (RCG18_22165).
CO <=> Acetyl-CoA. Acetyl-CoA + Tetrahydrosarcinapterin <=> CoA + 5-Methyl-H4SPT + CO (R10219). Catalysed by acetyl-CoA decarbonylase/synthase, CODH/ACS complex subunit delta: acsD; acetyl-CoA decarbonylase/synthase, CODH/ACS complex subunit gamma: acsC.
Acetylene <=> Ethylene. Acetylene + Reduced ferredoxin + 2 H+ + ATP + H2O <=> Ethylene + Oxidized ferredoxin + ADP + Orthophosphate (R05496, EC 1.18.6.1). Catalysed by nitrogenase iron protein NifH: nifH (RCG18_14350).
Pyruvate <=> Phosphoenolpyruvate. ATP + Pyruvate <=> ADP + Phosphoenolpyruvate (R00200, EC 2.7.1.40). Catalysed by pyruvate kinase: pyk (RCG18_05385), pyk (RCG18_14765), pyk (RCG18_16590).
Pyruvate <=> Acetyl-CoA. Pyruvate + CoA + NAD+ <=> Acetyl-CoA + CO2 + NADH + H+ (R00209, EC 1.2.1.104). Catalysed by dihydrolipoyl dehydrogenase: lpdA (RCG18_05055), lpdA (RCG18_08840).
Pyruvate <=> Acetyl-CoA. Acetyl-CoA + Formate <=> CoA + Pyruvate (R00212, EC 2.3.1.54). Catalysed by formate C-acetyltransferase: pflB (RCG18_03080), pflB (RCG18_11470).
(S)-3-Hydroxybutanoyl-CoA <=> Acetoacetyl-CoA. (S)-3-Hydroxybutanoyl-CoA + NADP+ <=> Acetoacetyl-CoA + NADPH + H+ (R01976, EC 1.1.1.157). Catalysed by 3-hydroxybutyryl-CoA dehydrogenase: RCG18_11260.
2-Oxoglutarate <=> Succinyl-CoA. 2-Oxoglutarate + CoA + NAD+ <=> Succinyl-CoA + CO2 + NADH + H+ (R08549, EC 1.2.1.105). Catalysed by dihydrolipoyl dehydrogenase: lpdA.
L-Glutamate <=> L-Glutamyl-tRNA(Glu). tRNA(Glu) + L-Glutamate + ATP <=> L-Glutamyl-tRNA(Glu) + Diphosphate + AMP (R05578, EC 6.1.1.17). Catalysed by glutamyl-tRNA synthetase: gltX (RCG18_23680), gltX (RCG18_25310).
L-Glutamyl-tRNA(Glu) <=> (S)-4-Amino-5-oxopentanoate. L-Glutamyl-tRNA(Glu) + NADPH + H+ <=> (S)-4-Amino-5-oxopentanoate + tRNA(Glu) + NADP+ (R04109, EC 1.2.1.70). Catalysed by glutamyl-tRNA reductase: hemA (RCG18_11030).
5-Aminolevulinate <=> Porphobilinogen. 2 5-Aminolevulinate <=> Porphobilinogen + 2 H2O (R00036, EC 4.2.1.24). Catalysed by porphobilinogen synthase: hemB (RCG18_11050).
Porphobilinogen <=> Hydroxymethylbilane. 4 Porphobilinogen + H2O <=> Hydroxymethylbilane + 4 Ammonia (R00084, EC 2.5.1.61). Catalysed by hydroxymethylbilane synthase: hemC (RCG18_11040).
Hydroxymethylbilane <=> Uroporphyrinogen III. Hydroxymethylbilane <=> Uroporphyrinogen III + H2O (R03165, EC 4.2.1.75). Catalysed by uroporphyrinogen III methyltransferase / synthase: cobA (RCG18_11045).
Uroporphyrinogen III <=> Precorrin 2. 2 S-Adenosyl-L-methionine + Uroporphyrinogen III <=> 2 S-Adenosyl-L-homocysteine + Precorrin 2 (R03194, EC 2.1.1.107). Catalysed by uroporphyrinogen III methyltransferase / synthase: cobA.
3-Phospho-D-glycerate <=> 3-Phosphonooxypyruvate. 3-Phospho-D-glycerate + NAD+ <=> 3-Phosphonooxypyruvate + NADH + H+ (R01513, EC 1.1.1.95). Catalysed by D-3-phosphoglycerate dehydrogenase / 2-oxoglutarate reductase: RCG18_07420.
Glycerone phosphate <=> Methylglyoxal. Glycerone phosphate <=> Methylglyoxal + Orthophosphate (R01016, EC 4.2.3.3). Catalysed by methylglyoxal synthase: mgsA (RCG18_02760).
L-Serine <=> O-Acetyl-L-serine. L-Serine + Acetyl-CoA <=> O-Acetyl-L-serine + CoA (R00586, EC 2.3.1.30). Catalysed by serine O-acetyltransferase: epsC (RCG18_08550).
L-Serine <=> 5,10-Methylenetetrahydromethanopterin. L-Serine + 5,6,7,8-Tetrahydromethanopterin <=> 5,10-Methylenetetrahydromethanopterin + Glycine + H2O (R09099, EC 2.1.2.1). Catalysed by glycine hydroxymethyltransferase: glyA.
2-Phospho-D-glycerate <=> 3-Phospho-D-glycerate (R01518, EC 5.4.2.12). Catalysed by 2,3-bisphosphoglycerate-independent phosphoglycerate mutase: gpmI (RCG18_08675); 2,3-bisphosphoglycerate-independent phosphoglycerate mutase: apgM (RCG18_14760).
alpha-D-Glucose 6-phosphate <=> beta-D-Fructose 6-phosphate (R02740, EC 5.3.1.9). Catalysed by glucose-6-phosphate isomerase: RCG18_04745.
2,3-Dimethylmaleate <=> (2R,3S)-2,3-Dimethylmalate. 2,3-Dimethylmaleate + H2O <=> (2R,3S)-2,3-Dimethylmalate (R03069, EC 4.2.1.85). Catalysed by dimethylmaleate hydratase small subunit: leuD (RCG18_17110).
L-Aspartate 4-semialdehyde <=> (2S,4S)-4-Hydroxy-2,3,4,5-tetrahydrodipicolinate. L-Aspartate 4-semialdehyde + Pyruvate <=> (2S,4S)-4-Hydroxy-2,3,4,5-tetrahydrodipicolinate + H2O (R10147, EC 4.3.3.7). Catalysed by 4-hydroxy-tetrahydrodipicolinate synthase: dapA (RCG18_03770).
3'-Phosphoadenylyl sulfate <=> Adenylyl sulfate. 3'-Phosphoadenylyl sulfate + H2O <=> Adenylyl sulfate + Orthophosphate (R00508, EC 3.1.3.7). Catalysed by 3'(2'), 5'-bisphosphate nucleotidase: cysQ (RCG18_20885).
Hydrogen sulfide <=> Sulfite. Sulfite + 3 NADH + 3 H+ <=> Hydrogen sulfide + 3 NAD+ + 3 H2O (R10146). Catalysed by anaerobic sulfite reductase subunit C: asrC; anaerobic sulfite reductase subunit A: asrA; anaerobic sulfite reductase subunit B: asrB.
Nitrogen <=> Ammonia. 16 ATP + Nitrogen + 8 Reduced ferredoxin + 8 H+ + 16 H2O <=> 16 Orthophosphate + 16 ADP + 8 Oxidized ferredoxin + 2 Ammonia + Hydrogen (R05185, EC 1.18.6.1). Catalysed by nitrogenase iron protein NifH: nifH.
D-Glucose 1-phosphate <=> UDP-glucose. UTP + D-Glucose 1-phosphate <=> Diphosphate + UDP-glucose (R00289, EC 2.7.7.9). Catalysed by UTP--glucose-1-phosphate uridylyltransferase: galU (RCG18_03375), galU (RCG18_20235).
Ethanol <=> Acetaldehyde. Ethanol + NAD+ <=> Acetaldehyde + NADH + H+ (R00754, EC 1.1.1.1). Catalysed by acetaldehyde dehydrogenase / alcohol dehydrogenase: adhE.
D-Fructose 1-phosphate <=> Glycerone phosphate. D-Fructose 1-phosphate <=> Glycerone phosphate + D-Glyceraldehyde (R02568, EC 4.1.2.13). Catalysed by fructose-bisphosphate aldolase, class II: fba.
beta-D-Glucose <=> beta-D-Glucose 6-phosphate. ATP + beta-D-Glucose <=> ADP + beta-D-Glucose 6-phosphate (R01600, EC 2.7.1.2). Catalysed by glucokinase: RCG18_12345, RCG18_17665.
alpha-D-Glucose <=> alpha-D-Glucose 6-phosphate. ATP + alpha-D-Glucose <=> ADP + alpha-D-Glucose 6-phosphate (R01786, EC 2.7.1.2). Catalysed by glucokinase: RCG18_12345, RCG18_17665.
Butanal <=> Butanoyl-CoA. Butanal + CoA + NAD+ <=> Butanoyl-CoA + NADH + H+ (R01172, EC 1.2.1.10). Catalysed by acetaldehyde dehydrogenase / alcohol dehydrogenase: adhE.
Butanoyl-CoA <=> Crotonoyl-CoA. Butanoyl-CoA + FAD <=> FADH2 + Crotonoyl-CoA (R01175, EC 1.3.8.1). Catalysed by butyryl-CoA dehydrogenase: RCG18_11305.
L-Homoserine <=> O-Phospho-L-homoserine. ATP + L-Homoserine <=> ADP + O-Phospho-L-homoserine (R01771, EC 2.7.1.39). Catalysed by homoserine kinase: thrB (RCG18_11995), thrB (RCG18_14055).
L-Homoserine <=> O-Succinyl-L-homoserine. Succinyl-CoA + L-Homoserine <=> CoA + O-Succinyl-L-homoserine (R01777, EC 2.3.1.46). Catalysed by homoserine O-succinyltransferase/O-acetyltransferase: metA (RCG18_11130).
LL-2,6-Diaminoheptanedioate <=> meso-2,6-Diaminoheptanedioate (R02735, EC 5.1.1.7). Catalysed by diaminopimelate epimerase: dapF (RCG18_01105).
meso-2,6-Diaminoheptanedioate <=> L-Lysine. meso-2,6-Diaminoheptanedioate <=> L-Lysine + CO2 (R00451, EC 4.1.1.20). Catalysed by diaminopimelate decarboxylase: RCG18_24510.
Butanal <=> 1-Butanol. Butanal + NADH + H+ <=> 1-Butanol + NAD+ (R03544, EC 1.1.1.-). Catalysed by butanol dehydrogenase: RCG18_11760.
Butanal <=> 1-Butanol. Butanal + NADPH + H+ <=> 1-Butanol + NADP+ (R03545, EC 1.1.1.-). Catalysed by butanol dehydrogenase: RCG18_11760.
D-Allose 6-phosphate <=> D-Allulose 6-phosphate (R09030, EC 5.3.1.6). Catalysed by ribose 5-phosphate isomerase B: rpiB.
2-Aminoethylphosphonate <=> Phosphonoacetaldehyde. 2-Aminoethylphosphonate + Pyruvate <=> Phosphonoacetaldehyde + L-Alanine (R04152, EC 2.6.1.37). Catalysed by 2-aminoethylphosphonate-pyruvate transaminase: phnW (RCG18_14945).
2,3,4,5-Tetrahydrodipicolinate <=> (2S,4S)-4-Hydroxy-2,3,4,5-tetrahydrodipicolinate. 2,3,4,5-Tetrahydrodipicolinate + NAD+ + H2O <=> (2S,4S)-4-Hydroxy-2,3,4,5-tetrahydrodipicolinate + NADH + H+ (R04198, EC 1.17.1.8). Catalysed by 4-hydroxy-tetrahydrodipicolinate reductase: dapB (RCG18_03775), dapB (RCG18_23395).
2,3,4,5-Tetrahydrodipicolinate <=> (2S,4S)-4-Hydroxy-2,3,4,5-tetrahydrodipicolinate. 2,3,4,5-Tetrahydrodipicolinate + NADP+ + H2O <=> (2S,4S)-4-Hydroxy-2,3,4,5-tetrahydrodipicolinate + NADPH + H+ (R04199, EC 1.17.1.8). Catalysed by 4-hydroxy-tetrahydrodipicolinate reductase: dapB.
2,3,4,5-Tetrahydrodipicolinate <=> N-Succinyl-2-L-amino-6-oxoheptanedioate. Succinyl-CoA + 2,3,4,5-Tetrahydrodipicolinate + H2O <=> CoA + N-Succinyl-2-L-amino-6-oxoheptanedioate (R04365, EC 2.3.1.117). Catalysed by 2,3,4,5-tetrahydropyridine-2,6-dicarboxylate N-succinyltransferase: dapD (RCG18_03840).
N-Succinyl-LL-2,6-diaminoheptanedioate <=> N-Succinyl-2-L-amino-6-oxoheptanedioate. N-Succinyl-LL-2,6-diaminoheptanedioate + 2-Oxoglutarate <=> N-Succinyl-2-L-amino-6-oxoheptanedioate + L-Glutamate (R04475, EC 2.6.1.17). Catalysed by acetylornithine/N-succinyldiaminopimelate aminotransferase: RCG18_26995.
trans-3-Chloro-2-propene-1-ol <=> trans-3-Chloroallyl aldehyde. trans-3-Chloro-2-propene-1-ol + NAD+ <=> trans-3-Chloroallyl aldehyde + NADH + H+ (R05233, EC 1.1.1.1). Catalysed by acetaldehyde dehydrogenase / alcohol dehydrogenase: adhE.
cis-3-Chloro-2-propene-1-ol <=> cis-3-Chloroallyl aldehyde. cis-3-Chloro-2-propene-1-ol + NAD+ <=> cis-3-Chloroallyl aldehyde + NADH + H+ (R05234, EC 1.1.1.1). Catalysed by acetaldehyde dehydrogenase / alcohol dehydrogenase: adhE.
1-Hydroxymethylnaphthalene <=> 1-Naphthaldehyde. 1-Hydroxymethylnaphthalene + NAD+ <=> 1-Naphthaldehyde + NADH + H+ (R06917, EC 1.1.1.1). Catalysed by acetaldehyde dehydrogenase / alcohol dehydrogenase: adhE.
(2-Naphthyl)methanol <=> 2-Naphthaldehyde. (2-Naphthyl)methanol + NAD+ <=> 2-Naphthaldehyde + NADH + H+ (R06927, EC 1.1.1.1). Catalysed by acetaldehyde dehydrogenase / alcohol dehydrogenase: adhE.
Phenylacetonitrile <=> Phenylacetic acid. Phenylacetonitrile + 2 H2O <=> Phenylacetic acid + Ammonia (R07855, EC 3.5.5.1). Catalysed by nitrilase: RCG18_09825.
3-Hydroxy-5-oxohexanoate <=> 3-Hydroxy-5-oxohexanoyl-CoA. 3-Hydroxy-5-oxohexanoate + Acetyl-CoA <=> 3-Hydroxy-5-oxohexanoyl-CoA + Acetate (R07832, EC 2.8.3.8). Catalysed by acetate CoA/acetoacetate CoA-transferase alpha subunit: atoD (RCG18_12605).
Benzonitrile <=> Benzoate. Benzonitrile + 2 H2O <=> Benzoate + Ammonia (R05591, EC 3.5.5.1). Catalysed by nitrilase: RCG18_09825.
2,4-Diamino-6-nitrotoluene <=> 2,4-Diamino-6-hydroxylaminotoluene (R08034, EC 1.2.7.4). Catalysed by anaerobic carbon-monoxide dehydrogenase catalytic subunit: cooS.

Modules complete in this genome:
Reductive acetyl-CoA pathway (Wood-Ljungdahl pathway) (M00377)
Pentose phosphate pathway, non-oxidative phase, fructose-6P => ribose-5P (M00007)
